One subsystem of Lactobacillus curvatus strain MRS6 (Tjmoutinho/Lactobacillus), a genome-scale metabolic model of Latilactobacillus curvatus: 16 reactions and 3 genes.
The model file names no subsystems; reactions are grouped by the subsystem or pathway that their identifiers have in BiGG, VMH, KEGG or MetaCyc, so a group may be only a fragment of its pathway.

1. Dodecanoyl-[acyl-carrier protein]:malonyl-CoA C-acyltransferase(decarboxylating, oxoacyl- and enoyl-reducing), EC 1.3.1.9, 2.3.1.86
   NADH + 2 H+ + (2E)-Dodecenoyl-[acp] → NAD + Dodecanoyl-ACP  (cytosol)
   Genes: 28038__SBML_DOT1SBML_DOT__peg_._1007

2. dodecanoyl-[acyl-carrier-protein]:malonyl-[acyl-carrier-protein] C-acyltransferase (decarboxylating), EC 2.3.1.179, 2.3.1.180, 2.3.1.41
   Dodecanoyl-ACP + Malonyl-acyl-carrierprotein- → CO2 + 3-oxotetradecanoyl-acp + ACP  (cytosol)
   Genes: 28038__SBML_DOT1SBML_DOT__peg_._1001 and 28038__SBML_DOT1SBML_DOT__peg_._997

3. Acyl-[acyl-carrier-protein]:malonyl-[acyl-carrier-protein] C-acyltransferase (decarboxylating), EC 2.3.1.179, 2.3.1.180, 2.3.1.41
   Malonyl-acyl-carrierprotein- + Acetyl-ACP ⇌ CO2 + Acetoacetyl-ACP + ACP  (cytosol)
   Genes: 28038__SBML_DOT1SBML_DOT__peg_._1001 and 28038__SBML_DOT1SBML_DOT__peg_._997

4. acetyl-CoA:[acyl-carrier-protein] S-acetyltransferase, EC 2.3.1.179, 2.3.1.180, 2.3.1.38
   Acetyl-CoA + ACP ⇌ CoA + Acetyl-ACP  (cytosol)
   Genes: 28038__SBML_DOT1SBML_DOT__peg_._1001 and 28038__SBML_DOT1SBML_DOT__peg_._997

5. Decanoyl-[acyl-carrier protein]:malonyl-CoA C-acyltransferase(decarboxylating, oxoacyl- and enoyl-reducing), EC 1.3.1.9, 2.3.1.86
   NADH + 2 H+ + (2E)-Decenoyl-[acp] → NAD + Decanoyl-ACP  (cytosol)
   Genes: 28038__SBML_DOT1SBML_DOT__peg_._1007

6. Decanoyl-[acyl-carrier protein]:malonyl-[acyl-carrier-protein] C-acyltransferase (decarboxylating), EC 2.3.1.179, 2.3.1.180, 2.3.1.41
   Decanoyl-ACP + Malonyl-acyl-carrierprotein- → CO2 + 3-oxododecanoyl-acp + ACP  (cytosol)
   Genes: 28038__SBML_DOT1SBML_DOT__peg_._1001 and 28038__SBML_DOT1SBML_DOT__peg_._997

7. Butyryl-[acyl-carrier protein]:malonyl-CoA C-acyltransferase(decarboxylating, oxoacyl- and enoyl-reducing), EC 1.3.1.9, 2.3.1.86
   NADH + 2 H+ + But-2-enoyl-[acyl-carrier protein] → NAD + Butyryl-ACP  (cytosol)
   Genes: 28038__SBML_DOT1SBML_DOT__peg_._1007

8. butyryl-[acyl-carrier protein]:malonyl-[acyl-carrier-protein] C-acyltransferase (decarboxylating), EC 2.3.1.179, 2.3.1.180, 2.3.1.41
   Butyryl-ACP + Malonyl-acyl-carrierprotein- → CO2 + 3-Oxohexanoyl-[acp] + ACP  (cytosol)
   Genes: 28038__SBML_DOT1SBML_DOT__peg_._1001 and 28038__SBML_DOT1SBML_DOT__peg_._997

9. rxn07579, EC 1.3.1.-, 1.3.1.9
   NADH + H+ + (2E)-Octadecenoyl-[acp] ⇌ NAD + Stearoyl-[acyl-carrier protein]  (cytosol)
   Genes: 28038__SBML_DOT1SBML_DOT__peg_._1007

10. Octanoyl-[acyl-carrier protein]:malonyl-CoA C-acyltransferase(decarboxylating, oxoacyl- and enoyl-reducing), EC 1.3.1.9, 2.3.1.86
   NADH + H+ + (2E)-Octenoyl-[acp] → NAD + Octanoyl-ACP  (cytosol)
   Genes: 28038__SBML_DOT1SBML_DOT__peg_._1007

11. Octanoyl-[acyl-carrier protein]:malonyl-[acyl-carrier-protein] C-acyltransferase (decarboxylating), EC 2.3.1.179, 2.3.1.180, 2.3.1.41
   Octanoyl-ACP + Malonyl-acyl-carrierprotein- → CO2 + 3-oxodecanoyl-acp + ACP  (cytosol)
   Genes: 28038__SBML_DOT1SBML_DOT__peg_._1001 and 28038__SBML_DOT1SBML_DOT__peg_._997

12. Hexadecanoyl-[acyl-carrier protein]:malonyl-CoA C-acyltransferase(decarboxylating, oxoacyl- and enoyl-reducing), EC 1.3.1.9, 2.3.1.86
   NADH + H+ + (2E)-Hexadecenoyl-[acp] → NAD + hexadecanoyl-acp  (cytosol)
   Genes: 28038__SBML_DOT1SBML_DOT__peg_._1007

13. Tetradecanoyl-[acyl-carrier protein]:malonyl-CoA C-acyltransferase(decarboxylating, oxoacyl- and enoyl-reducing), EC 1.3.1.9, 2.3.1.86
   NADH + 2 H+ + (2E)-Tetradecenoyl-[acp] → NAD + Myristoyl-ACP  (cytosol)
   Genes: 28038__SBML_DOT1SBML_DOT__peg_._1007

14. Tetradecanoyl-[acyl-carrier protein]:malonyl-[acyl-carrier-protein] C-acyltransferase (decarboxylating), EC 2.3.1.179, 2.3.1.180, 2.3.1.41
   Myristoyl-ACP + Malonyl-acyl-carrierprotein- → CO2 + 3-oxohexadecanoyl-acp + ACP  (cytosol)
   Genes: 28038__SBML_DOT1SBML_DOT__peg_._1001 and 28038__SBML_DOT1SBML_DOT__peg_._997

15. Hexanoyl-[acyl-carrier protein]:malonyl-CoA C-acyltransferase(decarboxylating, oxoacyl- and enoyl-reducing), EC 1.3.1.9, 2.3.1.86
   NADH + H+ + (2E)-Hexenoyl-[acp] → NAD + Hexanoyl-ACP  (cytosol)
   Genes: 28038__SBML_DOT1SBML_DOT__peg_._1007

16. hexanoyl-[acyl-carrier protein]:malonyl-[acyl-carrier-protein] C-acyltransferase (decarboxylating), EC 2.3.1.179, 2.3.1.180, 2.3.1.41
   H+ + Hexanoyl-ACP + Malonyl-acyl-carrierprotein- → CO2 + 3-oxooctanoyl-acp + ACP  (cytosol)
   Genes: 28038__SBML_DOT1SBML_DOT__peg_._1001 and 28038__SBML_DOT1SBML_DOT__peg_._997

Genes: 28038__SBML_DOT1SBML_DOT__peg_._1001, 28038__SBML_DOT1SBML_DOT__peg_._997, 28038__SBML_DOT1SBML_DOT__peg_._1007

Subsystem: Fatty acid biosynthesis